A KEGG organism pathway
Organism: Metabacillus hrfriensis (Prokaryotes > Bacteria > Bacilli > Metabacillus)
Genes are placed on KEGG's reference pathway by orthology. The organism may not use every step.
Only part of this genome's gene assignments is listed here.

## Reaction sequence 1
Step 1: Acetyl-CoA + Oxaloacetate <=> Citrate. Citrate + CoA <=> Acetyl-CoA + H2O + Oxaloacetate (R00351, EC 2.3.3.5). Catalysed by 2-methylcitrate synthase: citZ (QLQ22_19140).
Step 2: Citrate => Isocitrate. Citrate <=> cis-Aconitate + H2O (R01325, EC 4.2.1.3). Catalysed by aconitate hydratase A / 2-methylisocitrate dehydratase: acnA (QLQ22_12280). Then: Isocitrate <=> cis-Aconitate + H2O (R01900, EC 4.2.1.3). Catalysed by aconitate hydratase A / 2-methylisocitrate dehydratase: acnA. Alternatively: Citrate <=> Isocitrate (R01324, EC 4.2.1.3). Catalysed by aconitate hydratase A / 2-methylisocitrate dehydratase: acnA.
Step 3: Isocitrate => 2-Oxoglutarate. Isocitrate + NADP+ <=> Oxalosuccinate + NADPH + H+ (R01899, EC 1.1.1.42). Catalysed by isocitrate dehydrogenase: icd (QLQ22_19135). Then: Oxalosuccinate <=> 2-Oxoglutarate + CO2 (R00268, EC 1.1.1.42). Catalysed by isocitrate dehydrogenase: icd. Alternatively: Isocitrate + NADP+ <=> 2-Oxoglutarate + CO2 + NADPH + H+ (R00267, EC 1.1.1.42). Catalysed by isocitrate dehydrogenase: icd.
Step 4: 2-Oxoglutarate + Enzyme N6-(lipoyl)lysine => [Dihydrolipoyllysine-residue succinyltransferase] S-succinyldihydrolipoyllysine. 2-Oxoglutarate + Thiamin diphosphate <=> 3-Carboxy-1-hydroxypropyl-ThPP + CO2 (R00621, EC 1.2.4.2). Catalysed by 2-oxoglutarate dehydrogenase E1 component: sucA (QLQ22_14025). Then: 3-Carboxy-1-hydroxypropyl-ThPP + Enzyme N6-(lipoyl)lysine <=> [Dihydrolipoyllysine-residue succinyltransferase] S-succinyldihydrolipoyllysine + Thiamin diphosphate (R03316, EC 1.2.4.2). Catalysed by 2-oxoglutarate dehydrogenase E1 component: sucA. Alternatively: 2-Oxoglutarate + Enzyme N6-(lipoyl)lysine <=> [Dihydrolipoyllysine-residue succinyltransferase] S-succinyldihydrolipoyllysine + CO2 (R01700, EC 1.2.4.2). Catalysed by 2-oxoglutarate dehydrogenase E1 component: sucA.
Step 5: [Dihydrolipoyllysine-residue succinyltransferase] S-succinyldihydrolipoyllysine => Succinyl-CoA + Enzyme N6-(dihydrolipoyl)lysine. Succinyl-CoA + Enzyme N6-(dihydrolipoyl)lysine <=> CoA + [Dihydrolipoyllysine-residue succinyltransferase] S-succinyldihydrolipoyllysine (R02570, EC 2.3.1.61). Catalysed by 2-oxoglutarate dehydrogenase E2 component (dihydrolipoamide succinyltransferase): odhB (QLQ22_14020).
Step 6: Enzyme N6-(dihydrolipoyl)lysine => Enzyme N6-(lipoyl)lysine. Enzyme N6-(dihydrolipoyl)lysine + NAD+ <=> Enzyme N6-(lipoyl)lysine + NADH + H+ (R07618, EC 1.8.1.4). Catalysed by dihydrolipoyl dehydrogenase: lpdA (QLQ22_10035), lpdA (QLQ22_17390).
Step 7: Succinyl-CoA <=> Succinate. ATP + Succinate + CoA <=> ADP + Orthophosphate + Succinyl-CoA (R00405, EC 6.2.1.5). Catalysed by succinyl-CoA synthetase alpha subunit: sucD (QLQ22_10955); succinyl-CoA synthetase beta subunit: sucC (QLQ22_10950).
Step 8: Succinate <=> Fumarate. Quinone + Succinate <=> Hydroquinone + Fumarate (R02164, EC 1.3.5.1). Catalysed by succinate dehydrogenase flavoprotein subunit: sdhA (QLQ22_18885); succinate dehydrogenase iron-sulfur subunit: sdhB (QLQ22_18880); succinate dehydrogenase cytochrome b subunit: QLQ22_18890.
Step 9: Fumarate <=> (S)-Malate. (S)-Malate <=> Fumarate + H2O (R01082, EC 4.2.1.2). Catalysed by fumarate hydratase, class II: fumC (QLQ22_22320).
Step 10: (S)-Malate <=> Oxaloacetate. (S)-Malate + NAD+ <=> Oxaloacetate + NADH + H+ (R00342, EC 1.1.1.37). Catalysed by malate dehydrogenase: mdh (QLQ22_19130).

## Reaction sequence 2 (genes listed for only part of it)
Step 1: alpha-D-Glucose => alpha-D-Glucose 6-phosphate. Reaction R01786 or R02189 or R09085.
Step 2: alpha-D-Glucose 6-phosphate <=> D-Fructose 6-phosphate. Reaction R13199.
Step 3: D-Fructose 6-phosphate => D-Fructose 1,6-bisphosphate. ATP + D-Fructose 6-phosphate <=> ADP + D-Fructose 1,6-bisphosphate (R00756, EC 2.7.1.11). Catalysed by 6-phosphofructokinase 1: pfkA (QLQ22_19165).
Step 4: D-Fructose 1,6-bisphosphate <=> Glycerone phosphate + D-Glyceraldehyde 3-phosphate. Reaction R01068.
Step 5: Glycerone phosphate <=> D-Glyceraldehyde 3-phosphate. D-Glyceraldehyde 3-phosphate <=> Glycerone phosphate (R01015, EC 5.3.1.1). Catalysed by triosephosphate isomerase (TIM): tpiA (QLQ22_22770).
Step 6: D-Glyceraldehyde 3-phosphate <=> 3-Phospho-D-glyceroyl phosphate. D-Glyceraldehyde 3-phosphate + Orthophosphate + NAD+ <=> 3-Phospho-D-glyceroyl phosphate + NADH + H+ (R01061, EC 1.2.1.12). Catalysed by glyceraldehyde 3-phosphate dehydrogenase (phosphorylating): gap (QLQ22_22780).
Step 7: 3-Phospho-D-glyceroyl phosphate <=> 3-Phospho-D-glycerate. Reaction R01512.
Step 8: 3-Phospho-D-glycerate <=> 2-Phospho-D-glycerate. 2-Phospho-D-glycerate <=> 3-Phospho-D-glycerate (R01518, EC 5.4.2.12). Catalysed by 2,3-bisphosphoglycerate-independent phosphoglycerate mutase: gpmI (QLQ22_22765).
Step 9: 2-Phospho-D-glycerate <=> Phosphoenolpyruvate. 2-Phospho-D-glycerate <=> Phosphoenolpyruvate + H2O (R00658, EC 4.2.1.11). Catalysed by enolase 1/2/3: eno (QLQ22_22760).
Step 10: Phosphoenolpyruvate => Pyruvate. ATP + Pyruvate <=> ADP + Phosphoenolpyruvate (R00200, EC 2.7.1.40). Catalysed by pyruvate kinase: pyk (QLQ22_19160).

## Reaction sequence 3
Step 1: D-Fructose 6-phosphate + D-Glyceraldehyde 3-phosphate <=> D-Erythrose 4-phosphate + D-Xylulose 5-phosphate (R01067, EC 2.2.1.1). Catalysed by transketolase: tkt (QLQ22_12105).
Step 2: D-Erythrose 4-phosphate + D-Fructose 6-phosphate <=> Sedoheptulose 7-phosphate + D-Glyceraldehyde 3-phosphate. Sedoheptulose 7-phosphate + D-Glyceraldehyde 3-phosphate <=> D-Erythrose 4-phosphate + D-Fructose 6-phosphate (R08575, EC 2.2.1.2). Catalysed by transaldolase: fsa (QLQ22_24080).
Step 3: Sedoheptulose 7-phosphate + D-Glyceraldehyde 3-phosphate <=> D-Ribose 5-phosphate + D-Xylulose 5-phosphate (R01641, EC 2.2.1.1). Catalysed by transketolase: tkt.
Step 4: D-Xylulose 5-phosphate <=> D-Ribulose 5-phosphate. D-Ribulose 5-phosphate <=> D-Xylulose 5-phosphate (R01529, EC 5.1.3.1). Catalysed by ribulose-phosphate 3-epimerase: rpe (QLQ22_10805).
Step 5: D-Ribulose 5-phosphate <=> D-Ribose 5-phosphate. D-Ribose 5-phosphate <=> D-Ribulose 5-phosphate (R01056, EC 5.3.1.6). Catalysed by ribose 5-phosphate isomerase A: rpiA (QLQ22_13140); ribose 5-phosphate isomerase B: rpiB (QLQ22_23995).

## Reaction sequence 4
Step 1: L-Serine => O-Acetyl-L-serine. L-Serine + Acetyl-CoA <=> O-Acetyl-L-serine + CoA (R00586, EC 2.3.1.30). Catalysed by serine O-acetyltransferase: cysE (QLQ22_00635).
Step 2: O-Acetyl-L-serine + Hydrogen sulfide => L-Cysteine. O-Acetyl-L-serine + Hydrogen sulfide <=> L-Cysteine + Acetate (R00897, EC 2.5.1.47). Catalysed by cysteine synthase: cysK (QLQ22_00460), cysK (QLQ22_19680).

## Reaction sequence 5 (genes listed for only part of it)
Step 1: beta-D-Glucose 6-phosphate => D-Glucono-1,5-lactone 6-phosphate. beta-D-Glucose 6-phosphate + NADP+ <=> D-Glucono-1,5-lactone 6-phosphate + NADPH + H+ (R02736, EC 1.1.1.363, 1.1.1.49). Catalysed by glucose-6-phosphate 1-dehydrogenase: zwf (QLQ22_17275). Alternatively: beta-D-Glucose 6-phosphate + NAD+ <=> D-Glucono-1,5-lactone 6-phosphate + NADH + H+ (R10907, EC 1.1.1.363). Catalysed by glucose-6-phosphate 1-dehydrogenase: zwf.
Step 2: D-Glucono-1,5-lactone 6-phosphate => 6-Phospho-D-gluconate. Reaction R02035.
Step 3: 6-Phospho-D-gluconate => D-Ribulose 5-phosphate. 6-Phospho-D-gluconate + NADP+ <=> D-Ribulose 5-phosphate + CO2 + NADPH + H+ (R01528, EC 1.1.1.44). Catalysed by 6-phosphogluconate dehydrogenase: gndA (QLQ22_17290), gnd (QLQ22_22400). Alternatively: 6-Phospho-D-gluconate + NAD+ <=> D-Ribulose 5-phosphate + CO2 + NADH + H+ (R10221, EC 1.1.1.343). Catalysed by 6-phosphogluconate dehydrogenase: gndA, gnd.
Step 4: D-Ribulose 5-phosphate <=> D-Xylulose 5-phosphate. Reaction R01529 (rpe), as in step 4 of reaction sequence 3.
Step 5: From the product of step 3: D-Ribulose 5-phosphate <=> D-Ribose 5-phosphate. Reaction R01056 (rpiA, rpiB), as in step 5 of reaction sequence 3.
Step 6: D-Ribose 5-phosphate + D-Xylulose 5-phosphate <=> Sedoheptulose 7-phosphate + D-Glyceraldehyde 3-phosphate. Reaction R01641 (tkt), as in step 3 of reaction sequence 3.
Step 7: Sedoheptulose 7-phosphate + D-Glyceraldehyde 3-phosphate <=> D-Erythrose 4-phosphate + D-Fructose 6-phosphate. Reaction R08575 (fsa), as in step 2 of reaction sequence 3.
Step 8: D-Erythrose 4-phosphate + D-Xylulose 5-phosphate <=> D-Fructose 6-phosphate + D-Glyceraldehyde 3-phosphate. Reaction R01067 (tkt), as in step 1 of reaction sequence 3.
Step 9: D-Fructose 6-phosphate <=> alpha-D-Glucose 6-phosphate. Reaction R13199.
Step 10: alpha-D-Glucose 6-phosphate => beta-D-Glucose 6-phosphate. Reaction R02739.

## Reaction sequence 6
Step 1: Glycine + Lipoylprotein <=> [Protein]-S8-aminomethyldihydrolipoyllysine + CO2 (R03425, EC 1.4.4.2). Catalysed by glycine cleavage system P protein (glycine dehydrogenase) subunit 1: gcvPA (QLQ22_17620).
Step 2: [Protein]-S8-aminomethyldihydrolipoyllysine + Tetrahydrofolate <=> Dihydrolipoylprotein + 5,10-Methylenetetrahydrofolate + Ammonia (R04125, EC 2.1.2.10). Catalysed by glycine cleavage system T protein (aminomethyltransferase): gcvT (QLQ22_17625).
Step 3: Dihydrolipoylprotein => Lipoylprotein. Dihydrolipoylprotein + NAD+ <=> Lipoylprotein + NADH + H+ (R03815, EC 1.8.1.4). Catalysed by dihydrolipoyl dehydrogenase: lpdA.
Step 4: From the substrate of step 2: Glycine + Tetrahydrofolate => Ammonia + 5,10-Methylenetetrahydrofolate. Glycine + Tetrahydrofolate + NAD+ <=> 5,10-Methylenetetrahydrofolate + Ammonia + CO2 + NADH + H+ (R01221, EC 1.4.1.27). Catalysed by glycine cleavage system P protein (glycine dehydrogenase) subunit 1: gcvPA; dihydrolipoyl dehydrogenase: lpdA; glycine cleavage system T protein (aminomethyltransferase): gcvT; glycine cleavage system H protein: gcvH (QLQ22_21845).

## Reaction sequence 7 (genes listed for only part of it)
Step 1: D-Gluconic acid => 2-Dehydro-3-deoxy-D-gluconate. Reaction R01538.
Step 2: 2-Dehydro-3-deoxy-D-gluconate => 2-Dehydro-3-deoxy-6-phospho-D-gluconate. ATP + 2-Dehydro-3-deoxy-D-gluconate <=> ADP + 2-Dehydro-3-deoxy-6-phospho-D-gluconate (R01541, EC 2.7.1.45). Catalysed by 2-dehydro-3-deoxygluconokinase: QLQ22_02250.
Step 3: 2-Dehydro-3-deoxy-6-phospho-D-gluconate <=> D-Glyceraldehyde 3-phosphate + Pyruvate (R05605, EC 4.1.2.14). Catalysed by 2-dehydro-3-deoxyphosphogluconate aldolase / (4S)-4-hydroxy-2-oxoglutarate aldolase: QLQ22_02255.
Step 4: D-Glyceraldehyde 3-phosphate <=> 3-Phospho-D-glyceroyl phosphate. Reaction R01061 (gap), as in step 6 of reaction sequence 2.
Step 5: 3-Phospho-D-glyceroyl phosphate <=> 3-Phospho-D-glycerate. Reaction R01512.

## Reaction sequence 8 (genes listed for only part of it)
Step 1: Phosphoenolpyruvate => Oxaloacetate. Orthophosphate + Oxaloacetate <=> H2O + Phosphoenolpyruvate + CO2 (R00345, EC 4.1.1.31). Catalysed by phosphoenolpyruvate carboxylase: ppc (QLQ22_15595).
Step 2: Oxaloacetate <=> L-Aspartate. Reaction R00355.
Step 3: L-Aspartate <=> Oxaloacetate. Reaction R00355.
Step 4: Oxaloacetate => Phosphoenolpyruvate. ATP + Oxaloacetate <=> ADP + Phosphoenolpyruvate + CO2 (R00341, EC 4.1.1.49). Catalysed by phosphoenolpyruvate carboxykinase (ATP): pckA (QLQ22_19835).

## Reaction sequence 9 (genes listed for only part of it)
Step 1: Propanoyl-CoA => (S)-Methylmalonyl-CoA. Reaction R01859.
Step 2: (S)-Methylmalonyl-CoA => (R)-Methylmalonyl-CoA. (R)-Methylmalonyl-CoA <=> (S)-Methylmalonyl-CoA (R02765, EC 5.1.99.1). Catalysed by methylmalonyl-CoA/ethylmalonyl-CoA epimerase: mce (QLQ22_17315).
Step 3: (R)-Methylmalonyl-CoA <=> Succinyl-CoA (R00833, EC 5.4.99.2). Catalysed by methylmalonyl-CoA mutase: scpA (QLQ22_17360).

## Further reactions
Acetyl-CoA => Malonyl-CoA. ATP + Acetyl-CoA + HCO3- <=> ADP + Orthophosphate + Malonyl-CoA (R00742, EC 6.4.1.2). Catalysed by acetyl-CoA carboxylase, biotin carboxylase subunit: accC (QLQ22_17500); acetyl-CoA carboxylase carboxyl transferase subunit beta: accD (QLQ22_19175).
Acetoacetyl-CoA <=> Acetyl-CoA. 2 Acetyl-CoA <=> CoA + Acetoacetyl-CoA (R00238, EC 2.3.1.9). Catalysed by acetyl-CoA C-acetyltransferase: QLQ22_10085.
(2S)-Ethylmalonyl-CoA <=> (2R)-Ethylmalonyl-CoA (R09979, EC 5.1.99.1). Catalysed by methylmalonyl-CoA/ethylmalonyl-CoA epimerase: mce.
D-Fructose 1,6-bisphosphate => D-Fructose 6-phosphate. D-Fructose 1,6-bisphosphate + H2O <=> D-Fructose 6-phosphate + Orthophosphate (R00762, EC 3.1.3.11). Catalysed by fructose-1,6-bisphosphatase II: glpX (QLQ22_24070).
Pyruvate => Oxaloacetate. ATP + Pyruvate + HCO3- <=> ADP + Orthophosphate + Oxaloacetate (R00344, EC 6.4.1.1). Catalysed by pyruvate carboxylase: pyc (QLQ22_10275).
Glycine => L-Serine. 5,10-Methylenetetrahydrofolate + Glycine + H2O <=> Tetrahydrofolate + L-Serine (R00945, EC 2.1.2.1). Catalysed by glycine hydroxymethyltransferase: glyA (QLQ22_23985).
Acetyl phosphate <=> Acetyl-CoA. Acetyl-CoA + Orthophosphate <=> CoA + Acetyl phosphate (R00230, EC 2.3.1.8). Catalysed by phosphate acetyltransferase: pta (QLQ22_24275).
Acetate => Acetyl-CoA. ATP + Acetate + CoA <=> AMP + Diphosphate + Acetyl-CoA (R00235, EC 6.2.1.1). Catalysed by acetyl-CoA synthetase: QLQ22_19370, acsA (QLQ22_19520).
10-Formyltetrahydrofolate => 5,10-Methenyltetrahydrofolate. 5,10-Methenyltetrahydrofolate + H2O <=> 10-Formyltetrahydrofolate + H+ (R01655, EC 3.5.4.9). Catalysed by methylenetetrahydrofolate dehydrogenase (NADP+) / methenyltetrahydrofolate cyclohydrolase: folD (QLQ22_17485).
5,10-Methenyltetrahydrofolate => 5,10-Methylenetetrahydrofolate. 5,10-Methylenetetrahydrofolate + NADP+ <=> 5,10-Methenyltetrahydrofolate + NADPH (R01220, EC 1.5.1.5). Catalysed by methylenetetrahydrofolate dehydrogenase (NADP+) / methenyltetrahydrofolate cyclohydrolase: folD.
3-Oxopropanoate => Acetyl-CoA. 3-Oxopropanoate + CoA + NAD+ <=> Acetyl-CoA + CO2 + NADH + H+ (R00705, EC 1.2.1.18, 1.2.1.27). Catalysed by malonate-semialdehyde dehydrogenase (acetylating) / methylmalonate-semialdehyde dehydrogenase: QLQ22_05365.
3-Oxopropanoate => Acetyl-CoA. 3-Oxopropanoate + CoA + NADP+ <=> Acetyl-CoA + CO2 + NADPH + H+ (R00706, EC 1.2.1.18). Catalysed by malonate-semialdehyde dehydrogenase (acetylating) / methylmalonate-semialdehyde dehydrogenase: QLQ22_05365.
D-arabino-Hex-3-ulose 6-phosphate <=> D-Fructose 6-phosphate (R05339, EC 5.3.1.27). Catalysed by 6-phospho-3-hexuloisomerase: hxlB (QLQ22_14095), hxlB (QLQ22_15610).
3-Phosphonooxypyruvate => O-Phospho-L-serine. O-Phospho-L-serine + 2-Oxoglutarate <=> 3-Phosphonooxypyruvate + L-Glutamate (R04173, EC 2.6.1.52). Catalysed by phosphoserine aminotransferase: serC (QLQ22_05080).
(Z)-But-2-ene-1,2,3-tricarboxylate <=> (2S,3R)-3-Hydroxybutane-1,2,3-tricarboxylate. (2S,3R)-3-Hydroxybutane-1,2,3-tricarboxylate <=> (Z)-But-2-ene-1,2,3-tricarboxylate + H2O (R04425, EC 4.2.1.99). Catalysed by aconitate hydratase A / 2-methylisocitrate dehydratase: acnA.
Isocitrate => Glyoxylate. Isocitrate <=> Succinate + Glyoxylate (R00479, EC 4.1.3.1). Catalysed by isocitrate/methylisocitrate lyase: aceA (QLQ22_05255).
Pyruvate => Acetyl-CoA. Pyruvate + CoA + NAD+ <=> Acetyl-CoA + CO2 + NADH + H+ (R00209, EC 1.2.1.104). Catalysed by pyruvate dehydrogenase E1 component subunit alpha: pdhA (QLQ22_10020); dihydrolipoyl dehydrogenase: lpdA.
2-Oxoglutarate => Succinyl-CoA. 2-Oxoglutarate + CoA + NAD+ <=> Succinyl-CoA + CO2 + NADH + H+ (R08549, EC 1.2.1.105). Catalysed by 2-oxoglutarate dehydrogenase E1 component: sucA; dihydrolipoyl dehydrogenase: lpdA; 2-oxoglutarate dehydrogenase E2 component (dihydrolipoamide succinyltransferase): odhB.
L-Serine => Ammonia + Pyruvate. L-Serine <=> Pyruvate + Ammonia (R00220, EC 4.3.1.19). Catalysed by threonine dehydratase: ilvA (QLQ22_15980).
Formate => CO2. Formate + NAD+ <=> H+ + CO2 + NADH (R00519, EC 1.17.1.9). Catalysed by formate dehydrogenase major subunit: fdhF (QLQ22_12880).
D-Gluconic acid => 6-Phospho-D-gluconate. ATP + D-Gluconic acid <=> ADP + 6-Phospho-D-gluconate (R01737, EC 2.7.1.12). Catalysed by gluconokinase: gntK (QLQ22_22395).

Name of this pathway: Carbon metabolism - Metabacillus hrfriensis
KEGG pathway mhrf01200
Class: Pathway map

## Modules complete in this genome
Cysteine biosynthesis, serine => cysteine (M00021)
Formaldehyde assimilation, ribulose monophosphate pathway (M00345)
Citrate cycle, first carbon oxidation, oxaloacetate => 2-oxoglutarate (M00010)
Citrate cycle, second carbon oxidation, 2-oxoglutarate => oxaloacetate (M00011)
Glyoxylate cycle (M00012)
Glycolysis, core module involving three-carbon compounds (M00002)
Glycolysis (Embden-Meyerhof pathway), glucose => pyruvate (M00001)
Pentose phosphate pathway, non-oxidative phase, fructose-6P => ribose-5P (M00007)
Citrate cycle (TCA cycle, Krebs cycle) (M00009)
Phosphate acetyltransferase-acetate kinase pathway, acetyl-CoA => acetate (M00579)
Pentose phosphate pathway, archaea, fructose-6P => ribose-5P (M00580)
CAM (Crassulacean acid metabolism), dark (M00168)
